Folate biosynthesis in Klebsiella michiganensis
Subsystem of 1134687.230 (emmamglass/ProbioticsAndWomensHealth), a genome-scale metabolic model of Klebsiella michiganensis. It holds 17 reactions and 23 genes.
The model file names no subsystems; reactions are grouped by the subsystem or pathway that their identifiers have in BiGG, VMH, KEGG or MetaCyc, so a group may be only a fragment of its pathway.
The model names genes by KEGG entries, such as dds:Ddes_1269. These are probably homologs, not this organism's own genes.

- H2O + GTP → 8-amino-2,12,12-trihydroxy-4,4a,5a,6,9,10,11,11a,12,12a-decahydro-[1,3,2]dioxaphosphinino[4',5':5,6]pyrano[3,2-g]pteridine 2-oxide + PPi + H+ in the cytosol. Molybdenum Cofactor Biosynthesis Protein 1 (EC 4.1.99.18), encoded by dds:Ddes_1269 or mtuh:I917_06110 or koc:AB185_27175.
- L-Glutamine + Chorismate ⇌ ADC + L-Glutamate in the cytosol. Aminodeoxychorismate Synthase (EC 2.6.1.85), encoded by koc:AB185_18220 or hco:LOKO_02855 or kox:KOX_04530 or rha:RHA1_ro06665.
- ATP + L-Glutamate + Dihydropteroate → ADP + Phosphate + H+ + Dihydrofolate in the cytosol. 7,8-dihydrofolate synthetase (EC 6.3.2.12, 6.3.2.17), encoded by koe:A225_4215.
- ADC → Pyruvate + H+ + ABEE in the cytosol. Aminodeoxychorismate Lyase (EC 4.1.3.38), encoded by koc:AB185_24820.
- ABEE + 2-Amino-4-hydroxy-6-hydroxymethyl-7-8-dihydropteridinediphosphate → Dihydropteroate + PPi in the cytosol. (2-amino-4-hydroxy-7,8-dihydropteridin-6-yl)methyl-diphosphate:4-aminobenzoate 2-amino-4-hydroxydihydropteridine-6-methenyltransferase (EC 2.5.1.15), encoded by kox:KOX_03690.
- ABEE + 6-hydroxymethyl dihydropterin ⇌ H2O + Dihydropteroate in the cytosol. 2-Amino-4-hydroxy-6-hydroxymethyl-7,8-dihydropteridine:4- (EC 2.5.1.15), encoded by kox:KOX_03690.
- H2O + GTP → Formamidopyrimidine nucleoside triphosphate + H+ in the cytosol. Gtp 8,9-Hydrolase (EC 3.5.4.16), encoded by euu:ADJ67_04210 or kox:KOX_25750.
- H2O + Formamidopyrimidine nucleoside triphosphate ⇌ 2,5-Diaminopyrimidine nucleoside triphosphate + Formate + H+ in the cytosol. Formamidopyrimidine Nucleoside Triphosphate Amidohydrolase (EC 3.5.4.16), encoded by euu:ADJ67_04210 or kox:KOX_25750.
- 2,5-Diaminopyrimidine nucleoside triphosphate ⇌ 2,5-Diamino-6-(5'-triphosphoryl-3',4'-trihydroxy-2'-oxopentyl)- amino-4-oxopyrimidine in the cytosol. 2,5-Diaminopyrimidine Nucleoside Triphosphate Mutase (EC 3.5.4.16), encoded by euu:ADJ67_04210 or kox:KOX_25750.
- 2,5-Diamino-6-(5'-triphosphoryl-3',4'-trihydroxy-2'-oxopentyl)- amino-4-oxopyrimidine → H2O + 7,8-Dihydroneopterin 3'-triphosphate in the cytosol. 2-Amino-4-Hydroxy-6-(Erythro-1,2,3-Trihydroxypropyl) Dihydropteridine Triphosphate Hydrolase (EC 3.5.4.16), encoded by euu:ADJ67_04210 or kox:KOX_25750.
- 7,8-Dihydroneopterin 3'-triphosphate + 3 H2O → Dihydroneopterin + 3 Phosphate + 2 H+ in the cytosol. 2-Amino-4-Hydroxy-6-(Erythro-1,2,3-Trihydroxypropyl) Dihydropteridine Triphosphate Phosphohydrolase (Alkaline Optimum) (EC 3.1.3.1), encoded by llm:llmg_1854 or kox:KOX_12385 or bba:Bd3653.
- Dihydroneopterin ⇌ 6-hydroxymethyl dihydropterin + Glycolaldehyde in the cytosol. Dihydroneopterin Aldolase (EC 4.1.2.25), encoded by pbf:CFX0092_A3388 or kox:KOX_03070.
- ATP + 6-hydroxymethyl dihydropterin ⇌ 2-Amino-4-hydroxy-6-hydroxymethyl-7-8-dihydropteridinediphosphate + AMP + 2 H+ in the cytosol. 2-amino-4-hydroxy-6-hydroxymethyldihydropteridine diphosphokinase (EC 2.7.6.3), encoded by koc:AB185_31220.
- 7,8-Dihydroneopterin 3'-triphosphate ⇌ 6-Pyruvoyltetrahydropterin + Triphosphate in the cytosol. 2-Amino-4-Hydroxy-6-(Erythro-1,2,3-Trihydroxypropyl) Dihydropteridine Triphosphate Lyase (EC 4.2.3.12), encoded by kox:KOX_01125.
- H2O + 7,8-Dihydroneopterin 3'-triphosphate ⇌ 2-amino-4-oxo-3,4,5,6,7,8-hexahydropteridine-6-carboxylate + H+ + Acetaldehyde + Triphosphate in the cytosol. 7,8-Dihydroneopterin 3'-Triphosphate Acetaldehyde-Lyase (6-Carboxy-5,6,7,8-Tetrahydropterin And Triphosphate-Forming) (EC 4.1.2.50), encoded by kox:KOX_01125.
- H2O + 7,8-Dihydroneopterin 3'-triphosphate → Dihydroneopterin phosphate + PPi + H+ in the cytosol. Dihydroneopterin triphosphate pyrophosphatase (EC 3.6.1.-, 3.6.1.67), encoded by rev:HUE57_15185 or kox:KOX_23940 or pant:PSNIH1_14780.
- 2-amino-4-oxo-4,7-dihydro-3H-pyrrolo[2,3-d]pyrimidine-5-carboxylate + ATP + NH3 → 7-Cyano-7-deazaguanine + H2O + ADP + Phosphate + H+ in the cytosol. 7-carboxy-7-carbaguanine:ammonia ligase (ADP-forming) (EC 6.3.4.20), encoded by kox:KOX_12780.

Genes: llm:llmg_1854, kox:KOX_12385, bba:Bd3653, pbf:CFX0092_A3388, kox:KOX_03070, koc:AB185_31220, dds:Ddes_1269, mtuh:I917_06110, koc:AB185_27175, koc:AB185_18220, hco:LOKO_02855, kox:KOX_04530, rha:RHA1_ro06665, kox:KOX_01125, kox:KOX_03690, euu:ADJ67_04210, kox:KOX_25750, rev:HUE57_15185, kox:KOX_23940, pant:PSNIH1_14780, kox:KOX_12780, koe:A225_4215, koc:AB185_24820